One subsystem of YH_bin_26_pep (JianfengLiu1/Biohydrogen_GEMs_iMeta), a genome-scale metabolic model of an organism or community that the file does not name: 7 reactions and 4 genes.
The model file names no subsystems; reactions are grouped by the subsystem or pathway that their identifiers have in BiGG, VMH, KEGG or MetaCyc, so a group may be only a fragment of its pathway.

1. Arabinose reductase, EC 1.1.1.2, 1.1.1.21
   L-Arabinose + H+ + NADPH <=> L Arabinitol + NADP+  (cytosol)
   Genes: YH_bin_26_GM001123

2. Beta glucosidase  cellobiose, EC 3.2.1.21, 3.2.1.74
   Cellobiose + H2O => 2 D-Glucose  (extracellular space)
   Genes: YH_bin_26_GM001607

3. Beta glucosidase  methyl alpha D glucoside, EC 3.2.1.21
   H2O + Alpha Methyl D glucoside => D-Glucose + Methanol  (extracellular space)
   Genes: YH_bin_26_GM001607

4. Beta glucosidase, EC 3.2.1.21
   H2O + Beta Methylglucoside => D-Glucose + Methanol  (extracellular space)
   Genes: YH_bin_26_GM001607

5. Methyl cis aconitase
   2-Methylcitrate <=> Methylisocitrate  (cytosol)

6. Maltodextrin glucosidase  dextrin
   Dextrin + 2 H2O => 2 D-Glucose  (cytosol)
   Genes: YH_bin_26_GM001236

7. Tartrate decarboxylase, EC 4.1.1.73
   H+ + L-tartrate => CO2 + (R)-Glycerate  (cytosol)
   Genes: YH_bin_26_GM001237

Subsystem: Carbohydrates and related molecules